One subsystem of Lactobacillus equicursoris DSM 19284 = JCM 14600 = CIP 110162 (Tjmoutinho/Lactobacillus), a genome-scale metabolic model of Lactobacillus equicursoris DSM 19284 = JCM 14600 = CIP 110162: 4 reactions and 2 genes.
The model file names no subsystems; reactions are grouped by the subsystem or pathway that their identifiers have in BiGG, VMH, KEGG or MetaCyc, so a group may be only a fragment of its pathway.

1. L-Isoleucine:2-oxoglutarate aminotransferase, EC 2.6.1.42
   2-Oxoglutarate + L-Isoleucine ⇌ L-Glutamate + 3MOP  (cytosol)
   Genes: 1293597_._4_._peg_._625

2. L-Valine:2-oxoglutarate aminotransferase, EC 2.6.1.42, 2.6.1.6
   2-Oxoglutarate + L-Valine ⇌ L-Glutamate + 3-Methyl-2-oxobutanoate  (cytosol)
   Genes: 1293597_._4_._peg_._625

3. L-Leucine:2-oxoglutarate aminotransferase, EC 2.6.1.42, 2.6.1.6, 2.6.1.67
   2-Oxoglutarate + L-Leucine ⇌ L-Glutamate + 4MOP  (cytosol)
   Genes: 1293597_._4_._peg_._625

4. acetyl-CoA:propanoyl-CoA 2-C-acetyltransferase, EC 2.3.1.16, 2.3.1.9
   Acetyl-CoA + Propionyl-CoA ⇌ CoA + 2-Methylacetoacetyl-CoA  (cytosol)
   Genes: 1293597_._4_._peg_._573

Subsystem: Valine, leucine and isoleucine degradation